Gut microbiome atlas model msp_0052: Riboflavin metabolism
Organism: Blautia sp. CAG:257 (metagenomic species pangenome msp_0052)
4 reactions.
The model file names no subsystems; reactions are grouped by the subsystem or pathway that their identifiers have in BiGG, VMH, KEGG or MetaCyc, so a group may be only a fragment of its pathway.

1. pyrimidine phosphatase (rxn05039), EC 3.1.3.-
   H2O + 5-Amino-6--5-phosphoribitylaminouracil -> Phosphate + H+ + 4--1-D-Ribitylamino-5-aminouracil  (cytosol)

2. ATP:FMN adenylyltransferase (rxn00122), EC 2.7.7.2
   ATP + FMN -> PPi + FAD  (cytosol)

3. Riboflavin-5-phosphate phosphohydrolase (acid optimum) (rxn00391), EC 3.1.3.2
   H2O + FMN -> Phosphate + H+ + Riboflavin  (cytosol)

4. ATP:riboflavin 5'-phosphotransferase (rxn00392), EC 2.7.1.26
   ATP + Riboflavin -> ADP + FMN  (cytosol)